Cardiolipin Biosynthesis CL(18:2(9Z,12Z)/18:4(6Z,9Z,12Z,15Z)/22:5(7Z,10Z,13Z,16Z,19Z)/18:2(9Z,12Z)) (SMP0295833)

Organism: Mus musculus
Category: Metabolite Pathway / Metabolic

Description:
Cardiolipin (CL) is an important component of the inner mitochondrial membrane where it constitutes about 20% of the total lipid composition. It is essential for the optimal function of numerous enzymes that are involved in mitochondrial energy metabolism (Wikipedia). Cardiolipin biosynthesis occurs mainly in the mitochondria, but there also exists an alternative synthesis route for CDP-diacylglycerol that takes place in the endoplasmic reticulum. This second route may supplement this pathway. All membrane-localized enzymes are coloured dark green in the image. First, dihydroxyacetone phosphate (or glycerone phosphate) from glycolysis is used by the cytosolic enzyme glycerol-3-phosphate dehydrogenase [NAD(+)] to synthesize sn-glycerol 3-phosphate. Second, the mitochondrial outer membrane enzyme glycerol-3-phosphate acyltransferase esterifies an acyl-group to the sn-1 position of sn-glycerol 3-phosphate to form 1-acyl-sn-glycerol 3-phosphate (lysophosphatidic acid or LPA). Third, the enzyme 1-acyl-sn-glycerol-3-phosphate acyltransferase converts LPA into phosphatidic acid (PA or 1,2-diacyl-sn-glycerol 3-phosphate) by esterifying an acyl-group to the sn-2 position of the glycerol backbone. PA is then transferred to the inner mitochondrial membrane to continue cardiolipin synthesis. Fourth, magnesium-dependent phosphatidate cytidylyltransferase catalyzes the conversion of PA into CDP-diacylglycerol. Fifth, CDP-diacylglycerol--glycerol-3-phosphate 3-phosphatidyltransferase synthesizes phosphatidylglycerophosphate (PGP). Sixth, phosphatidylglycerophosphatase and protein-tyrosine phosphatase dephosphorylates PGP to form phosphatidylglycerol (PG). Last, cardiolipin synthase catalyzes the synthesis of cardiolipin by transferring a phosphatidyl group from a second CDP-diacylglycerol to PG. It requires a divalent metal cation cofactor.

Reactions among these elements:
1. Dihydroxyacetone phosphate + NADH => Glycerol 3-phosphate + NAD; catalysed by Glycerol-3-phosphate dehydrogenase [NAD(+)], cytoplasmic (Gpd1)
2. Linoleoyl-CoA + Glycerol 3-phosphate => Coenzyme A + LysoPA(18:2(9Z,12Z)/0:0); catalysed by Glycerol-3-phosphate acyltransferase (Gpam), glycerol-3-phosphate acyltransferase
3. LysoPA(18:2(9Z,12Z)/0:0) + Stearidonoyl-CoA => Coenzyme A + PA(18:2(9Z,12Z)/18:4(6Z,9Z,12Z,15Z)); catalysed by 1-Acyl-sn-glycerol-3-phosphate acyltransferase epsilon

Proteins:
Glycerol-3-phosphate dehydrogenase [NAD(+)], cytoplasmic (Gpd1, P13707); Glycerol-3-phosphate dehydrogenase [NAD(+)], cytoplasmic (Gpd1, Q5DTS5); 1-Acyl-sn-glycerol-3-phosphate acyltransferase epsilon (Agpat5, Q9D1E8); 1-acyl-sn-glycerol-3-phosphate acyltransferase epsilon (Agpat5, Q8CGN6); Phosphatidate cytidylyltransferase 2 (Cds2, Q99L43); Phosphatidate cytidylyltransferase 2 (Cds2, Q6NSU1); CDP-diacylglycerol--glycerol-3-phosphate 3-phosphatidyltransferase, mitochondrial (Pgs1, Q8BHF7); CDP-diacylglycerol--glycerol-3-phosphate 3-phosphatidyltransferase, mitochondrial (Pgs1, Q8R4R7); Phosphatidylglycerophosphatase and protein-tyrosine phosphatase 1 (Ptpmt1, Q66GT5); Phosphatidylglycerophosphatase and protein-tyrosine phosphatase 1 (Ptpmt1, Q9D622); Glycerol-3-phosphate acyltransferase; Cardiolipin synthase

Genes in the diagram:
Gpam, Crls1

Metabolites:
CDP-DG(22:5(7Z,10Z,13Z,16Z,19Z)/18:2(9Z,12Z)); Coenzyme A; Cytidine monophosphate; Cytidine triphosphate; Dihydroxyacetone phosphate; Glycerol 3-phosphate; Hydrogen Ion; Linoleoyl-CoA; LysoPA(18:2(9Z,12Z)/0:0); NAD; NADH; PA(18:2(9Z,12Z)/18:4(6Z,9Z,12Z,15Z)); PG(16:0/16:0); Phosphate; Pyrophosphate; Stearidonoyl-CoA; Water

References:
PMID 3027100, PMID 3755721, PMID 3015943, PMID 1721057, PMID 16682971, PMID 16141072